One subsystem of Enterobacter-Hormaechei (paromita98/RECONSTRUCTION-OF-GENOME-SCALE-METABOLIC-MODEL), a genome-scale metabolic model of Enterobacter hormaechei: 6 reactions and 2 genes.

- H2O + S-Adenosyl-homocysteine <=> Adenine + S-Ribosylhomocysteine in the cytosol. S-Adenosyl-L-homocysteine homocysteinylribohydrolase (EC 3.2.2.9), encoded by NZ_CP035385_1_806372_805677.
- H2O + 5-Methylthioadenosine <=> Adenine + 5-Methylthio-D-ribose in the cytosol. Methylthioadenosine methylthioribohydrolase (EC 3.2.2.9, 3.2.2.16), encoded by NZ_CP035385_1_806372_805677.
- H2O + 5'-Deoxyadenosine <=> Adenine + 5'-deoxyribose in the cytosol. 5'-deoxyadenosine nuclosidase (EC 3.2.2.9), encoded by NZ_CP035385_1_806372_805677.
- H2O + 5'-Deoxyadenosine <=> Adenine + 5-Deoxy-D-ribose in the cytosol. 5'-deoxyadenosine nuclosidase (EC 3.2.2.9), encoded by NZ_CP035385_1_806372_805677.
- H2O + S-Ribosylhomocysteine <=> Homocysteine + D-Ribose in the cytosol. S-(5-deoxy-D-ribos-5-yl)-L-homocysteine homocysteine-lyase (EC 4.4.1.21, 3.13.1.2), encoded by NZ_CP035385_1_3634052_3633540.
- S-Ribosylhomocysteine <=> Homocysteine + 4-5-dihydroxy-2-3-pentanedione in the cytosol. S-ribosylhomocysteine lyase (EC 4.4.1.21, 3.13.1.2), encoded by NZ_CP035385_1_3634052_3633540.

Genes: NZ_CP035385_1_806372_805677, NZ_CP035385_1_3634052_3633540

Subsystem: autoinducer AI-2 biosynthesis I